Lipopolysaccharide Biosynthesis / Recycling in Nitrosomonas communis
Subsystem of KBase model GCF_001007935.1, a genome-scale metabolic model of Nitrosomonas communis. It holds 10 reactions.
The model file names no subsystems; reactions are grouped by the subsystem or pathway that their identifiers have in BiGG, VMH, KEGG or MetaCyc, so a group may be only a fragment of its pathway.

1. LPS heptose kinase I (LPS core synthesis) (rxn08708_c0)
   ATP + heptosyl-heptosyl-kdo2-lipidA → ADP + 4 H+ + phospho-heptosyl-heptosyl-kdo2-lipidA  (cytosol)

2. heptosyltransferase III (LPS core synthesis) (rxn08712_c0)
   ADP-L-glycero-D-manno-heptose + phospho-heptosyl-heptosyl-kdo2-lipidA → ADP + heptosyl-phospho-heptosyl-heptosyl-kdo2-lipidA  (cytosol)

3. LPS heptose kinase II (LPS core synthesis) (rxn08709_c0)
   ATP + heptosyl-phospho-heptosyl-heptosyl-kdo2-lipidA → ADP + H+ + phospho-heptosyl-phospho-heptosyl-heptosyl-kdo2-lipidA  (cytosol)

4. 3-deoxy-D-manno-octulosonic acid transferase III (LPS core biosynthesis) (rxn08954_c0)
   CMP-KDO + phospho-heptosyl-phospho-heptosyl-heptosyl-kdo2-lipidA → CMP + H+ + kdo-phospho-heptosyl-phospho-heptosyl-heptosyl-kdo2-lipidA  (cytosol)

5. rhamnosyltransferase I (LPS core biosynthesis) (rxn09225_c0)
   4 H+ + dTDP-rhamnose + kdo-phospho-heptosyl-phospho-heptosyl-heptosyl-kdo2-lipidA → dTDP + inner core oligosaccharide lipid A  (cytosol)

6. glucosyltransferase I (LPS core synthesis) (rxn08618_c0)
   UDP-glucose + inner core oligosaccharide lipid A → UDP + 4 H+ + glucosyl-inner core oligosaccharide lipid A  (cytosol)

7. galactosyltransferase I (LPS core synthesis) (rxn08583_c0)
   UDP-glucose + glucosyl-inner core oligosaccharide lipid A → UDP + galactosyl-glucosyl-inner core oligosaccharide lipid A  (cytosol)

8. glucosyltransferase II (LPS core synthesis) (rxn08619_c0)
   UDP-glucose + galactosyl-glucosyl-inner core oligosaccharide lipid A → UDP + glucosyl-galactosyl-glucosyl-inner core oligosaccharide lipid A  (cytosol)

9. glucosyltransferase III (LPS core synthesis) (rxn08620_c0)
   UDP-glucose + glucosyl-galactosyl-glucosyl-inner core oligosaccharide lipid A → UDP + glucosyl-glucosyl-galactosyl-glucosyl-inner core oligosaccharide lipid A  (cytosol)

10. heptosyltransferase IV (LPS core synthesis) (rxn08713_c0)
   ADP-L-glycero-D-manno-heptose + glucosyl-glucosyl-galactosyl-glucosyl-inner core oligosaccharide lipid A → ADP + core oligosaccharide lipid A  (cytosol)